AGORA 1.03 Collinsella aerofaciens ATCC 25986: Fructose and mannose metabolism
Organism: Collinsella aerofaciens ATCC 25986
4 reactions and 3 genes.

1. D-Fructose 1-Phosphate D-Glyceraldehyde-3-Phosphate-Lyase, EC 4.1.2.13
   D-Fructose 1-phosphate <-> Dihydroxyacetone phosphate + D-Glyceraldehyde  (cytosol)
   Genes: 411903.6.peg.438

2. Hexokinase (D-Mannose:ATP), EC 2.7.1.1, 2.7.1.7
   ATP + D-Mannose -> ADP + proton + D-Mannose 6-phosphate  (cytosol)

3. Mannose-6-Phosphate Isomerase, EC 5.3.1.8
   D-Mannose 6-phosphate <-> D-Fructose 6-phosphate  (cytosol)
   Genes: 411903.6.peg.1760

4. Hexokinase (D-Fructose:ATP), EC 2.7.1.1, 2.7.1.4
   ATP + D-Fructose -> ADP + D-Fructose 6-phosphate + proton  (cytosol)
   Genes: 411903.6.peg.1382